One subsystem of AGORA2 Streptococcus mutans 66 2A, a genome-scale metabolic model of Streptococcus mutans 66 2A, version 2.01: 26 reactions and 28 genes.

1. 4-amino-4-deoxychorismate synthase, EC 2.6.1.85
   chorismate + L-glutamine -> 4-amino-4-deoxychorismate + L-glutamate  (cytosol)
   Genes: 857111.3.1389_21.peg

2. 5-Formyltetrahydrofolate:L-glutamate N-formiminotransferase
   5-formyltetrahydrofolate(2-) + L-glutamate <-> proton + N-Formyl-L-glutamate + 5,6,7,8-Tetrahydrofolate  (cytosol)
   Genes: WP_002266353.1 or SMU94_RS08390

3. Dihydrofolate Reductase, EC 1.5.1.3
   7,8-Dihydrofolate + proton + Nicotinamide adenine dinucleotide phosphate - reduced <-> Nicotinamide adenine dinucleotide phosphate + 5,6,7,8-Tetrahydrofolate  (cytosol)
   Genes: 857111.3.31_12.peg

4. TetrahydrofolateL-glutamate gamma-ligase (ADP-forming), EC 6.3.2.17
   ATP + L-glutamate + 5,6,7,8-Tetrahydrofolate -> ADP + proton + hydrogenphosphate + Tetrahydrofolyl-[Glu](2)  (cytosol)
   Genes: 857111.3.1426_11_19.peg or 857111.3.48_11_19.peg

5. Formate-Tetrahydrofolate Ligase, EC 6.3.2.17
   ATP + Formate + 5,6,7,8-Tetrahydrofolate -> 10-Formyltetrahydrofolate + ADP + hydrogenphosphate  (cytosol)
   Genes: WP_002284677.1 or SMU94_RS07235

6. Folylpolyglutamate Synthetase (10Fthf), EC 6.3.2.17
   10-Formyltetrahydrofolate + ATP + 4 L-glutamate -> 10-formyltetrahydrofolate-[Glu](5) + ADP + 3 Water + proton + hydrogenphosphate  (cytosol)
   Genes: (SMU94_RS02335 or SMU94_RS09015) and (SMU94_RS09015 or SMU94_RS02335)

7. Methenyltetrahydrofolate Cyclohydrolase, EC 3.5.4.9
   Water + 5,10-Methenyltetrahydrofolate <-> 10-Formyltetrahydrofolate + proton  (cytosol)
   Genes: (SMU94_RS07235 or WP_002284677.1) or (SMU94_RS00870 and SMU94_RS00870)

8. Glutamate formiminotransferase (EC 2.1.2.5) @ Glutamate formyltransferase
   5-Formiminotetrahydrofolate + L-glutamate <-> N-Formimidoyl-L-glutamate + proton + 5,6,7,8-Tetrahydrofolate  (cytosol)
   Genes: WP_002266353.1 or SMU94_RS08390

9. Glycine Cleavage System, EC 2.1.2.10
   Glycine + Nicotinamide adenine dinucleotide + 5,6,7,8-Tetrahydrofolate -> Carbon dioxide + 5,10-Methylenetetrahydrofolate + Nicotinamide adenine dinucleotide - reduced + Ammonium  (cytosol)
   Genes: WP_002276187.1 or SMU94_RS02760

10. methylenetetrahydrofolate reductase NADPH2, EC 1.5.1.20
   5-Methyltetrahydrofolate + Nicotinamide adenine dinucleotide phosphate <-> 2 proton + 5,10-Methylenetetrahydrofolate + Nicotinamide adenine dinucleotide phosphate - reduced  (cytosol)
   Genes: SMU94_RS01100

11. Methylenetetrahydrofolate Dehydrogenase (NADP), EC 1.5.1.5
   5,10-Methylenetetrahydrofolate + Nicotinamide adenine dinucleotide phosphate <-> 5,10-Methenyltetrahydrofolate + Nicotinamide adenine dinucleotide phosphate - reduced  (cytosol)
   Genes: SMU94_RS00870 and SMU94_RS00870

12. aminomethyltransferase
   5-formyltetrahydrofolate(2-) + proton <-> Water + 5,10-Methenyltetrahydrofolate  (cytosol)
   Genes: WP_002276187.1 or SMU94_RS02760

13. rxn03005
   N2-Formyl-N1-(5-phospho-D-ribosyl)glycinamide + 2 proton + 5,6,7,8-Tetrahydrofolate <-> N1-(5-Phospho-D-ribosyl)glycinamide + Water + 5,10-Methenyltetrahydrofolate  (cytosol)
   Genes: WP_002276187.1 or SMU94_RS02760

14. dihydrofolate synthase, EC 6.3.2.12
   ATP + Dihydropteroate + L-glutamate -> ADP + 7,8-Dihydrofolate + proton + hydrogenphosphate  (cytosol)
   Genes: 857111.3.1426_11_19.peg or 857111.3.48_11_19.peg

15. dihydrofolate reductase, EC 1.5.1.3
   7,8-Dihydrofolate + Nicotinamide adenine dinucleotide phosphate <-> Folate + Nicotinamide adenine dinucleotide phosphate - reduced  (cytosol)
   Genes: SMU94_RS09100 or I6L88_RS04590 [WP_002262814.1]

16. alkaline phosphatase (Dihydroneopterin), EC 3.1.3.1
   7,8-dihydroneopterin 3-triphosphate(4-) + 3 Water -> Dihydroneopterin + 2 proton + 3 hydrogenphosphate  (cytosol)
   Genes: I6L88_RS05345 [WP_002267402.1]

17. dihydroneopterin aldolase, EC 4.1.2.25
   Dihydroneopterin -> 2-Amino-4-hydroxy-6-hydroxymethyl-7,8-dihydropteridine + glycolaldehyde  (cytosol)
   Genes: 857111.3.51_7.peg

18. dihydropteroate synthase, EC 2.5.1.15
   2-Amino-4-hydroxy-6-hydroxymethyl-7,8-dihydropteridine + 4-Aminobenzoate -> Dihydropteroate + Water  (cytosol)
   Genes: (SMU94_RS09005 or WP_002303873.1) or WP_002304660.1

19. 2-amino-4-hydroxy-6-hydroxymethyldihydropteridine diphosphokinase, EC 2.7.6.3
   2-Amino-4-hydroxy-6-hydroxymethyl-7,8-dihydropteridine + ATP -> 2-Amino-4-hydroxy-6-hydroxymethyl-7,8-dihydropteridine diphosphate + AMP + proton  (cytosol)
   Genes: 857111.3.52.peg

20. dihydropteroate synthase, EC 2.5.1.15
   2-Amino-4-hydroxy-6-hydroxymethyl-7,8-dihydropteridine diphosphate + 4-Aminobenzoate -> Dihydropteroate + Diphosphate  (cytosol)
   Genes: 857111.3.50.peg

21. Meso-diaminopimelate D-dehydrogenase, EC 1.4.1.16
   meso-2,6-Diaminoheptanedioate + Water + Nicotinamide adenine dinucleotide phosphate <-> proton + L-2-Amino-6-oxopimelate + Nicotinamide adenine dinucleotide phosphate - reduced + Ammonium  (cytosol)
   Genes: 857111.3.903.peg

22. 5-Formethyltetrahydrofolate Cyclo-Ligase, EC 6.3.3.2
   5-formyltetrahydrofolate(2-) + ATP -> ADP + 5,10-Methenyltetrahydrofolate + hydrogenphosphate  (cytosol)
   Genes: (WP_019312483.1 or SMU94_RS01985) or I6L88_RS03365 [WP_002269127.1]

23. GTP 7, 8-8, 9-Dihydrolase, EC 3.5.4.16
   GTP + Water -> Formamidopyrimidine nucleoside triphosphate  (cytosol)
   Genes: SMU94_RS09010

24. Formamidopyrimidine Nucleoside Triphosphate 7, 8-8, 9-Dihydrolase, EC 3.5.4.16
   Formamidopyrimidine nucleoside triphosphate + Water -> 2,5-Diaminopyrimidine nucleoside triphosphate + Formate + proton  (cytosol)
   Genes: SMU94_RS09010

25. GTP 7, 8-8, 9-Dihydrolase, EC 3.5.4.16
   2,5-Diaminopyrimidine nucleoside triphosphate -> 2,5-Diamino-6-(5-triphosphoryl-3,4-trihydroxy-2-oxopentyl)- amino-4-oxopyrimidine  (cytosol)
   Genes: SMU94_RS09010

26. 2-Amino-4-Hydroxy-6- (Erythro-1, 2, 3-Trihydroxypropyl) Dihydropteridine Triphosphate 7, 8-8, 9-Dihydrolase, EC 3.5.4.16
   7,8-dihydroneopterin 3-triphosphate(4-) + Water -> 2,5-Diamino-6-(5-triphosphoryl-3,4-trihydroxy-2-oxopentyl)- amino-4-oxopyrimidine  (cytosol)
   Genes: SMU94_RS09010

Subsystem: Folate metabolism